Integrated_model_2008_MOPS_glycerol_lb1000_GPR_C0063_bio037 (medeirosfilho1/Integration-paeruginosa): Pyruvate metabolism
Organism: Pseudomonas aeruginosa PAO1
11 reactions.
The model file names no subsystems; reactions are grouped by the subsystem or pathway that their identifiers have in BiGG, VMH, KEGG or MetaCyc, so a group may be only a fragment of its pathway.

1. Acetate kinase (ACKr_f), EC 2.7.2.1, 2.7.2.15
   Acetate + ATP C10H12N5O13P3 => Acetyl phosphate + ADP C10H12N5O10P2  (cytosol)

2. Acetate kinase (ACKr_b), EC 2.7.2.1, 2.7.2.15
   Acetyl phosphate + ADP C10H12N5O10P2 => Acetate + ATP C10H12N5O13P3  (cytosol)

3. Acetate kinase (ACKr_f), EC 2.7.2.1, 2.7.2.15
   Acetate + ATP C10H12N5O13P3 => Acetyl phosphate + ADP C10H12N5O10P2  (cytosol)

4. Acetate kinase (ACKr_b), EC 2.7.2.1, 2.7.2.15
   Acetyl phosphate + ADP C10H12N5O10P2 => Acetate + ATP C10H12N5O13P3  (cytosol)

5. Acetyl-CoA synthetase (ACS), EC 6.2.1.1
   Acetate + ATP C10H12N5O13P3 + CoA => Acetyl-CoA + AMP C10H12N5O7P + Diphosphate  (cytosol)

6. Phosphotransacetylase (PTAr_f), EC 2.3.1.8
   Acetyl-CoA + Phosphate => Acetyl phosphate + CoA  (cytosol)

7. Phosphotransacetylase (PTAr_b), EC 2.3.1.8
   Acetyl phosphate + CoA => Acetyl-CoA + Phosphate  (cytosol)

8. Acetyl-CoA synthetase (ACS), EC 6.2.1.1
   Acetate + ATP C10H12N5O13P3 + CoA => Acetyl-CoA + AMP C10H12N5O7P + Diphosphate  (cytosol)

9. Acetyl-CoA synthetase (ACS), EC 6.2.1.1
   Acetate + ATP C10H12N5O13P3 + CoA => Acetyl-CoA + AMP C10H12N5O7P + Diphosphate  (cytosol)

10. D-lactate dehydrogenase (LDH_D_f), EC 1.1.1.28
   D-Lactate + NAD+ => H+ + NADH + Pyruvate  (cytosol)

11. D-lactate dehydrogenase (LDH_D_b), EC 1.1.1.28
   H+ + NADH + Pyruvate => D-Lactate + NAD+  (cytosol)